Reactions with no subsystem in an organism or community that the file does not name (part 67 of 102)
Subsystem of gapseq_com (YunliEricHsieh/IMIC), a genome-scale metabolic model of an organism or community that the file does not name. It holds 28846 reactions and 7829 genes.

- MNXM8 + MNXM1104590 -> MNXM1 + MNXM10 + MNXM1105842 in the cytosol_10. MNXR191993_c10, encoded by ((HLX51_01010 or HLX51_01900 or HLX51_03325 or HLX51_03330 or HLX51_05330 or HLX51_05905 or HLX51_06135 or HLX51_06810 or HLX51_08570 or HLX51_09745 or HLX51_14300) and (HLX51_05810 or HLX51_08565)) or HLX51_04955 or HLX51_09755.
- 2 MNXM1 + MNXM10 + MNXM1475 -> H2O + MNXM8 + MNXM2121 in the cytosol_10. MNXR110855_c10_r, encoded by HLX51_14395.
- H2O + MNXM8 + MNXM2121 -> 2 MNXM1 + MNXM10 + MNXM1475 in the cytosol_10. MNXR110855_c10, encoded by HLX51_01025 or HLX51_01060 or HLX51_04365 or HLX51_04955 or HLX51_05810 or HLX51_05905 or HLX51_06810 or HLX51_10480 or HLX51_02215 or HLX51_08665.
- MNXM1 + MNXM10 + MNXM733586 -> MNXM8 + MNXM733956 in the cytosol_10. MNXR153353_c10_r, encoded by HLX51_13925.
- MNXM8 + MNXM733956 -> MNXM1 + MNXM10 + MNXM733586 in the cytosol_10. MNXR153353_c10, encoded by HLX51_05330 or HLX51_14300.
- MNXM1 + MNXM10 + MNXM733553 -> MNXM8 + MNXM740827 in the cytosol_10. MNXR147857_c10_r, encoded by HLX51_07215.
- MNXM8 + MNXM740827 -> MNXM1 + MNXM10 + MNXM733553 in the cytosol_10. MNXR147857_c10, encoded by HLX51_10895.
- MNXM1 + MNXM10 + MNXM741253 -> MNXM8 + MNXM731218 in the cytosol_10. MNXR144969_c10_r, no gene assigned.
- MNXM8 + MNXM731218 -> MNXM1 + MNXM10 + MNXM741253 in the cytosol_10. MNXR144969_c10, encoded by HLX51_09080 and HLX51_09085.
- 2 MNXM1 + MNXM10 + MNXM737 -> H2O + MNXM8 + MNXM2483 in the cytosol_10. MNXR111262_c10_r, encoded by HLX51_01050.
- H2O + MNXM5 + MNXM2483 -> 2 MNXM1 + MNXM738702 + MNXM737 in the cytosol_10. MNXR111261_c10, encoded by HLX51_01105 and (HLX51_03200 or HLX51_03985 or HLX51_11945 or HLX51_13790 or HLX51_14530).
- MNXM1 + MNXM39 -> MNXM13 + MNXM1108018 in the cytosol_10. rxn90072_c10, no gene assigned.
- MNXM1 + MNXM10103 + MNXM735592 -> MNXM1104082 + MNXM735910 in the cytosol_10. rxn90079_c10, no gene assigned.
- MNXM1 + MNXM163192 + MNXM727182 -> MNXM1103837 + cpd90013 in the cytosol_10. rxn90080_c10, no gene assigned.
- 2 MNXM1 + MNXM738702 + MNXM20 -> H2O + MNXM5 + MNXM770 in the cytosol_10. MNXR106443_c10_r, no gene assigned.
- MNXM5 + MNXM740827 -> MNXM1 + MNXM738702 + MNXM733553 in the cytosol_10. MNXR147860_c10, encoded by HLX51_04820 or HLX51_08935.
- 2 MNXM1 + MNXM78362 -> MNXM1108136 + MNXM726711 in the cytosol_10. MNXR134211_c10_r, encoded by HLX51_04495.
- MNXM1108136 + MNXM726711 -> 2 MNXM1 + MNXM78362 in the cytosol_10. MNXR134211_c10, encoded by HLX51_12570.
- MNXM1 + MNXM738702 + MNXM75 -> MNXM5 + MNXM1108092 in the cytosol_10. MNXR95726_c10_r, encoded by HLX51_09040.
- MNXM5 + MNXM732410 -> MNXM738702 + MNXM13 + MNXM730540 in the cytosol_10. MNXR95038_c10, encoded by HLX51_01105 and (HLX51_03200 or HLX51_03985 or HLX51_11945 or HLX51_13790 or HLX51_14530).
- MNXM735438 + MNXM738702 + MNXM2035 -> H2O + MNXM5 + MNXM3099 in the cytosol_10. MNXR111821_c10, encoded by HLX51_08335.
- H2O + MNXM5 + MNXM3099 -> MNXM735438 + MNXM738702 + MNXM2035 in the cytosol_10. MNXR111821_c10_r, encoded by HLX51_04005.
- MNXM735438 + 2 MNXM90 -> 2 H2O + 2 MNXM457 in the cytosol_10. MNXR132746_c10, encoded by HLX51_12960.
- H2O + MNXM8 + MNXM457 -> 2 MNXM1 + MNXM10 + MNXM289 in the cytosol_10. MNXR96237_c10, encoded by HLX51_03820.
- MNXM1 + MNXM10 + MNXM731117 -> MNXM8 + MNXM1106940 in the cytosol_10. MNXR191302_c10_r, encoded by HLX51_01050.
- MNXM1106940 -> H2O + MNXM731119 in the cytosol_10. MNXR191300_c10, encoded by HLX51_10635.
- H2O + MNXM731119 -> MNXM1106940 in the cytosol_10. MNXR191300_c10_r, encoded by HLX51_01050.
- MNXM8 + MNXM1106940 -> MNXM1 + MNXM10 + MNXM731117 in the cytosol_10. MNXR191302_c10, encoded by HLX51_10635.
- MNXM1 + MNXM10 + MNXM731112 -> MNXM8 + MNXM1106938 in the cytosol_10. MNXR191306_c10_r, encoded by HLX51_02775 or HLX51_04190 or HLX51_05125 or HLX51_07415 or HLX51_09125 or HLX51_09185.
- MNXM1106938 -> H2O + MNXM731114 in the cytosol_10. MNXR191304_c10, encoded by HLX51_03750 or HLX51_04190 or HLX51_08390 or HLX51_09645.
- H2O + MNXM731114 -> MNXM1106938 in the cytosol_10. MNXR191304_c10_r, encoded by HLX51_04190.
- MNXM8 + MNXM1106938 -> MNXM1 + MNXM10 + MNXM731112 in the cytosol_10. MNXR191306_c10, encoded by HLX51_05560 or HLX51_10895.
- MNXM1 + MNXM10 + MNXM731107 -> MNXM8 + MNXM1106936 in the cytosol_10. MNXR191310_c10_r, encoded by HLX51_03785 or HLX51_09455 or HLX51_09515 or HLX51_13925.
- MNXM1106936 -> H2O + MNXM731109 in the cytosol_10. MNXR191308_c10, encoded by HLX51_03970 or HLX51_04390 or HLX51_05120 or HLX51_07650 or HLX51_08970 or HLX51_09130 or HLX51_10095 or HLX51_13265 or HLX51_13760.
- H2O + MNXM731109 -> MNXM1106936 in the cytosol_10. MNXR191308_c10_r, encoded by HLX51_01750.
- MNXM8 + MNXM1106936 -> MNXM1 + MNXM10 + MNXM731107 in the cytosol_10. MNXR191310_c10, encoded by HLX51_02650.
- MNXM1 + MNXM10 + MNXM738151 -> MNXM8 + MNXM738112 in the cytosol_10. MNXR111673_c10_r, encoded by HLX51_14395.
- MNXM8 + MNXM738112 -> MNXM1 + MNXM10 + MNXM738151 in the cytosol_10. MNXR111673_c10, encoded by HLX51_13735.
- 2 MNXM1 + MNXM10 + MNXM1043 -> H2O + MNXM8 + MNXM7260 in the cytosol_10. MNXR95733_c10_r, encoded by HLX51_04165 or HLX51_11210.
- H2O + MNXM8 + MNXM7260 -> 2 MNXM1 + MNXM10 + MNXM1043 in the cytosol_10. MNXR95733_c10, encoded by HLX51_04415 or HLX51_10635.
- MNXM3 + MNXM727276 + MNXM1043 -> MNXM1 + MNXM11 + MNXM728294 + MNXM1092836 in the cytosol_10. MNXR190996_c10, encoded by HLX51_03970 or HLX51_04390 or HLX51_05120 or HLX51_07650 or HLX51_08970 or HLX51_09130 or HLX51_10095 or HLX51_13265 or HLX51_13760.
- H2O + MNXM1092836 -> MNXM1 + MNXM727276 + MNXM1043 in the cytosol_10. MNXR190980_c10, encoded by HLX51_12520.
- MNXM1 + MNXM188 + MNXM39 -> H2O + MNXM2265 in the cytosol_10. MNXR105316_c10_r, encoded by HLX51_02785 or HLX51_13210.
- H2O + MNXM2265 -> MNXM1 + MNXM188 + MNXM39 in the cytosol_10. MNXR105316_c10, encoded by HLX51_09040.
- MNXM1 + MNXM738702 + MNXM435 -> MNXM5 + MNXM89612 in the cytosol_10. MNXR95711_c10_r, encoded by HLX51_02285 or HLX51_03970 or HLX51_04390 or HLX51_05120 or HLX51_05640 or HLX51_07650 or HLX51_08970 or HLX51_09130 or HLX51_10095 or HLX51_13265 or HLX51_13760 or HLX51_13905.
- H2O + MNXM5 + MNXM518 -> 2 MNXM1 + MNXM738702 + MNXM383 in the cytosol_10. MNXR95746_c10, encoded by HLX51_14100.
- 2 MNXM1 + MNXM738702 + MNXM164 -> H2O + MNXM5 + MNXM577 in the cytosol_10. MNXR106904_c10_r, encoded by HLX51_10895.
- H2O + MNXM5 + MNXM2968 -> 2 MNXM1 + MNXM738702 + MNXM5656 in the cytosol_10. MNXR111838_c10, encoded by HLX51_00305.
- MNXM1 + MNXM9 + MNXM465 -> MNXM1108206 + MNXM138 in the cytosol_10. MNXR192558_c10_r, encoded by HLX51_05115.
- MNXM1108206 -> MNXM729302 + MNXM737340 in the cytosol_10. MNXR96099_c10, encoded by HLX51_04020 or HLX51_05850.
- MNXM728294 + MNXM737340 -> MNXM1103622 in the cytosol_10. MNXR190613_c10_r, encoded by HLX51_12420.
- MNXM1103622 -> MNXM728294 + MNXM737340 in the cytosol_10. MNXR190613_c10, encoded by HLX51_10815.
- MNXM739527 + MNXM737340 -> MNXM722743 in the cytosol_10. MNXR138059_c10_r, encoded by HLX51_10345.
- MNXM722743 -> MNXM739527 + MNXM737340 in the cytosol_10. MNXR138059_c10, encoded by HLX51_10175.
- MNXM1 + MNXM737340 + MNXM1103365 -> MNXM1104647 in the cytosol_10. MNXR189171_c10_r, encoded by HLX51_03970 or HLX51_04390 or HLX51_05120 or HLX51_07650 or HLX51_08970 or HLX51_09130 or HLX51_10095 or HLX51_13265 or HLX51_13760.
- MNXM1104647 -> MNXM1 + MNXM737340 + MNXM1103365 in the cytosol_10. MNXR189171_c10, encoded by HLX51_11200 or HLX51_11335.
- MNXM1 + MNXM9 + MNXM732471 -> MNXM138 + MNXM741175 in the cytosol_10. MNXR102137_c10_r, encoded by HLX51_02945.
- 2 MNXM1 + MNXM738702 + MNXM217 -> H2O + MNXM5 + MNXM371 in the cytosol_10. MNXR106982_c10_r, encoded by HLX51_11365.
- MNXM371 + MNXM727657 -> MNXM1106179 in the cytosol_10. MNXR107164_c10_r, encoded by HLX51_02285 or HLX51_03970 or HLX51_04390 or HLX51_05120 or HLX51_05640 or HLX51_07650 or HLX51_08970 or HLX51_10095 or HLX51_13265 or HLX51_13760 or HLX51_13905.
- MNXM1106179 -> MNXM371 + MNXM727657 in the cytosol_10. MNXR107164_c10, encoded by HLX51_05560 or HLX51_10895.
- MNXM727657 + MNXM738067 -> MNXM1 + MNXM124865 + MNXM1105116 in the cytosol_10. MNXR147878_c10, encoded by HLX51_03575.
- MNXM1 + MNXM124865 + MNXM1105116 -> MNXM727657 + MNXM738067 in the cytosol_10. MNXR147878_c10_r, encoded by HLX51_05560.
- MNXM738068 + MNXM727657 -> MNXM1 + MNXM124865 + MNXM1105116 in the cytosol_10. MNXR147877_c10, no gene assigned.
- MNXM124865 + MNXM820 -> MNXM123 + MNXM25 in the cytosol_10. MNXR104382_c10, encoded by HLX51_12255 or HLX51_12265.
- MNXM737787 + MNXM123 -> H2O + MNXM729663 in the cytosol_10. MNXR147209_c10, encoded by HLX51_12045.
- H2O + MNXM729663 -> MNXM729302 + MNXM159 + MNXM738068 in the cytosol_10. MNXR151548_c10, encoded by HLX51_03410.
- MNXM739517 + MNXM738068 -> MNXM1 + MNXM26 + MNXM729663 in the cytosol_10. MNXR134353_c10, encoded by HLX51_01975.
- MNXM1 + MNXM738702 + MNXM461 -> MNXM5 + MNXM740330 in the cytosol_10. MNXR107158_c10_r, encoded by HLX51_09820.
- MNXM5 + MNXM738759 -> MNXM1 + MNXM738702 + MNXM2593 in the cytosol_10. MNXR112467_c10, encoded by HLX51_12285.
- MNXM1 + MNXM738702 + MNXM730402 -> MNXM5 + MNXM1103903 in the cytosol_10. MNXR145250_c10_r, encoded by HLX51_07375.
- MNXM5 + MNXM3963 -> MNXM738702 + MNXM13 + MNXM20 in the cytosol_10. MNXR173084_c10, encoded by HLX51_01765.
- MNXM20 + MNXM1108289 -> MNXM741173 + MNXM2484 in the cytosol_10. MNXR147724_c10, encoded by HLX51_02285 or HLX51_03970 or HLX51_04020 or HLX51_04390 or HLX51_05120 or HLX51_05640 or HLX51_05850 or HLX51_07650 or HLX51_08970 or HLX51_09130 or HLX51_10095 or HLX51_13265 or HLX51_13760 or HLX51_13905.
- MNXM741173 + MNXM2484 -> MNXM20 + MNXM1108289 in the cytosol_10. MNXR147724_c10_r, encoded by HLX51_06035.
- MNXM20 + MNXM730546 -> MNXM741173 + MNXM10318 in the cytosol_10. MNXR151806_c10, no gene assigned.
- MNXM741173 + MNXM10318 -> MNXM20 + MNXM730546 in the cytosol_10. MNXR151806_c10_r, encoded by HLX51_11140.
- MNXM20 + MNXM1482 -> MNXM741173 + MNXM1456 in the cytosol_10. MNXR95852_c10, encoded by HLX51_02945.
- MNXM741173 + MNXM1456 -> MNXM20 + MNXM1482 in the cytosol_10. MNXR95852_c10_r, encoded by HLX51_01105 and (HLX51_03200 or HLX51_03985 or HLX51_11945 or HLX51_13790 or HLX51_14530).
- H2O + MNXM1482 -> MNXM9 + MNXM1281 in the cytosol_10. MNXR100642_c10, encoded by HLX51_03970 or HLX51_04390 or HLX51_05120 or HLX51_07650 or HLX51_08970 or HLX51_10095 or HLX51_13265 or HLX51_13905.
- MNXM9 + MNXM3 -> MNXM40333 + MNXM11 in the cytosol_10. MNXR103114_c10, encoded by HLX51_09185.
- MNXM40333 + MNXM93334 -> MNXM3 + MNXM93335 in the cytosol_10. MNXR135312_c10_r, encoded by HLX51_01105 and (HLX51_03200 or HLX51_03985 or HLX51_11945 or HLX51_13790 or HLX51_14530).
- MNXM3 + MNXM1094052 -> MNXM11 + MNXM1103578 in the cytosol_10. MNXR189111_c10, encoded by HLX51_04205.
- MNXM3 + MNXM732052 -> MNXM1 + MNXM40333 + MNXM727604 in the cytosol_10. MNXR100328_c10, encoded by HLX51_10895.
- MNXM1 + MNXM39 + MNXM733142 -> H2O + MNXM727853 in the cytosol_10. MNXR153575_c10_r, encoded by HLX51_13625.
- H2O + MNXM727853 -> MNXM1 + MNXM39 + MNXM733142 in the cytosol_10. MNXR153575_c10, encoded by HLX51_05245 or HLX51_07875.
- MNXM1 + MNXM465 -> H2O + MNXM252 in the cytosol_10. MNXR97428_c10_r, encoded by HLX51_03205 and HLX51_03210.
- H2O + MNXM252 -> MNXM1 + MNXM465 in the cytosol_10. MNXR97428_c10, encoded by HLX51_07375.
- MNXM1 + MNXM738702 + MNXM732880 -> MNXM5 + MNXM1118 in the cytosol_10. MNXR147598_c10_r, encoded by HLX51_02285 or HLX51_03970 or HLX51_04020 or HLX51_04390 or HLX51_05115 or HLX51_05120 or HLX51_05640 or HLX51_05775 or HLX51_05850 or HLX51_07650 or HLX51_08970 or HLX51_09130 or HLX51_10095 or HLX51_13265 or HLX51_13760 or HLX51_13905.
- MNXM5 + MNXM737068 -> MNXM1 + MNXM738702 + MNXM146363 in the cytosol_10. MNXR173194_c10, encoded by HLX51_05820 or HLX51_05825.
- MNXM1 + MNXM738702 + MNXM146363 -> MNXM5 + MNXM737068 in the cytosol_10. MNXR173194_c10_r, encoded by HLX51_06035.
- MNXM5 + MNXM737068 -> MNXM1 + MNXM738702 + MNXM5071 in the cytosol_10. MNXR173195_c10, encoded by HLX51_05820 or HLX51_05825.
- MNXM1 + MNXM1091982 -> H2O + MNXM511 in the cytosol_10. MNXR153595_c10_r, encoded by HLX51_06035.
- MNXM738702 + MNXM511 -> MNXM5 + MNXM1102150 in the cytosol_10. MNXR188456_c10_r, encoded by HLX51_13475.
- MNXM5 + MNXM740330 -> MNXM1 + MNXM738702 + MNXM730690 in the cytosol_10. MNXR173234_c10, encoded by HLX51_04610 or HLX51_04010.
- MNXM1 + MNXM738702 + MNXM734122 -> MNXM5 + MNXM733896 in the cytosol_10. MNXR191429_c10_r, encoded by HLX51_02285 or HLX51_03970 or HLX51_04390 or HLX51_05120 or HLX51_05640 or HLX51_07650 or HLX51_08970 or HLX51_09130 or HLX51_10095 or HLX51_13265 or HLX51_13760 or HLX51_13905.
- MNXM5 + MNXM740330 -> MNXM1 + MNXM738702 + MNXM735718 in the cytosol_10. MNXR173235_c10, encoded by HLX51_01750.
- MNXM1 + MNXM738702 + MNXM611 -> MNXM5 + MNXM602 in the cytosol_10. MNXR104378_c10_r, encoded by HLX51_03970 or HLX51_04390 or HLX51_05120 or HLX51_07650 or HLX51_08970 or HLX51_09130 or HLX51_10095 or HLX51_13265 or HLX51_13760.
- MNXM5 + MNXM162 -> MNXM1 + MNXM738702 + MNXM1093495 in the cytosol_10. MNXR191205_c10, encoded by HLX51_06035.
- MNXM1 + MNXM738702 + MNXM1093495 -> MNXM5 + MNXM162 in the cytosol_10. MNXR191205_c10_r, no gene assigned.
- MNXM162 -> MNXM69 + MNXM25 in the cytosol_10. MNXR191124_c10, encoded by HLX51_02945 or HLX51_06035.
- MNXM123 + MNXM25 -> MNXM124865 + MNXM820 in the cytosol_10. MNXR104382_c10_r, encoded by HLX51_04820 or HLX51_08935.
- MNXM1 + MNXM124865 + MNXM1454 -> MNXM123 in the cytosol_10. MNXR112153_c10_r, encoded by HLX51_08955.
- MNXM123 + MNXM733156 -> MNXM738804 + MNXM1103841 in the cytosol_10. MNXR145603_c10, encoded by HLX51_13625.
- MNXM1103841 + MNXM1676 -> MNXM733156 + MNXM733066 in the cytosol_10. MNXR112794_c10_r, no gene assigned.
- MNXM737787 + MNXM733066 -> H2O + MNXM731932 in the cytosol_10. MNXR104317_c10, encoded by HLX51_02285 or HLX51_03970 or HLX51_04020 or HLX51_04390 or HLX51_05120 or HLX51_05640 or HLX51_05850 or HLX51_07650 or HLX51_08970 or HLX51_09130 or HLX51_10095 or HLX51_13265 or HLX51_13760 or HLX51_13905.
- H2O + MNXM731932 -> MNXM729302 + MNXM23 + MNXM733066 in the cytosol_10. MNXR104316_c10, encoded by HLX51_05045.
- MNXM733156 + MNXM733066 -> MNXM1103841 + MNXM1676 in the cytosol_10. MNXR112794_c10, encoded by HLX51_11485.
- H2O + MNXM3 + MNXM1676 -> MNXM1 + MNXM9 + MNXM11 + MNXM1104411 in the cytosol_10. MNXR188840_c10, encoded by HLX51_10745.
- MNXM1 + MNXM738702 + MNXM737266 -> H2O + MNXM5 + MNXM473 in the cytosol_10. MNXR152945_c10_r, encoded by HLX51_02285 or HLX51_03970 or HLX51_04390 or HLX51_05640 or HLX51_09130 or HLX51_10095 or HLX51_13905.
- MNXM5 + MNXM3963 -> MNXM1 + MNXM738702 + MNXM1093495 in the cytosol_10. MNXR173259_c10, encoded by HLX51_02035 or HLX51_02945.
- MNXM1 + MNXM738702 + MNXM1093495 -> MNXM5 + MNXM3963 in the cytosol_10. MNXR173259_c10_r, encoded by HLX51_15030.
- MNXM3963 -> MNXM69 + MNXM25 in the cytosol_10. MNXR173102_c10, encoded by HLX51_02945.
- MNXM69 + MNXM25 -> MNXM3963 in the cytosol_10. MNXR173102_c10_r, encoded by HLX51_03200 or HLX51_11945 or HLX51_13790.
- MNXM3963 -> H2O + MNXM1092518 in the cytosol_10. MNXR173260_c10, encoded by HLX51_11485.
- H2O + MNXM1092518 -> MNXM1107753 in the cytosol_10. MNXR154367_c10_r, encoded by HLX51_02945.
- MNXM1107753 -> H2O + MNXM1092518 in the cytosol_10. MNXR154367_c10, encoded by HLX51_09305.
- H2O + MNXM1092518 -> MNXM89661 in the cytosol_10. MNXR191427_c10_r, encoded by HLX51_12580 and (HLX51_12585 or HLX51_13960).
- MNXM89661 -> H2O + MNXM1092518 in the cytosol_10. MNXR191427_c10, encoded by HLX51_06075 or HLX51_08905.
- H2O + MNXM1092518 -> MNXM162 in the cytosol_10. MNXR191428_c10_r, no gene assigned.
- MNXM162 -> H2O + MNXM1092518 in the cytosol_10. MNXR191428_c10, encoded by HLX51_11485.
- H2O + MNXM1092518 -> MNXM3963 in the cytosol_10. MNXR173260_c10_r, no gene assigned.
- MNXM3963 -> MNXM1107753 in the cytosol_10. MNXR173177_c10_r, encoded by HLX51_06035.
- MNXM1107753 -> MNXM162 in the cytosol_10. MNXR191572_c10, encoded by HLX51_02285 or HLX51_03970 or HLX51_04390 or HLX51_05120 or HLX51_05640 or HLX51_07650 or HLX51_08970 or HLX51_09130 or HLX51_10095 or HLX51_13265 or HLX51_13760 or HLX51_13905.
- MNXM8 + MNXM162 -> MNXM10 + MNXM13 + MNXM20 in the cytosol_10. MNXR115984_c10, encoded by HLX51_11200 or HLX51_11335.
- 2 MNXM1 + MNXM10 + MNXM402 -> H2O + MNXM8 + MNXM11432 in the cytosol_10. MNXR95735_c10_r, encoded by HLX51_04410.
- H2O + MNXM8 + MNXM11432 -> 2 MNXM1 + MNXM10 + MNXM402 in the cytosol_10. MNXR95735_c10, encoded by HLX51_04415 or HLX51_10635.
- 2 MNXM1 + MNXM10 + MNXM314 -> H2O + MNXM8 + MNXM13002 in the cytosol_10. MNXR95737_c10_r, encoded by HLX51_05375.
- H2O + MNXM8 + MNXM13002 -> 2 MNXM1 + MNXM10 + MNXM314 in the cytosol_10. MNXR95737_c10, encoded by HLX51_10345.
- 2 MNXM1 + MNXM10 + MNXM3382 -> H2O + MNXM8 + MNXM730613 in the cytosol_10. MNXR152954_c10_r, encoded by HLX51_10345.
- H2O + MNXM8 + MNXM730613 -> 2 MNXM1 + MNXM10 + MNXM3382 in the cytosol_10. MNXR152954_c10, encoded by HLX51_08935.
- 2 MNXM1 + MNXM10 + MNXM1653 -> H2O + MNXM8 + MNXM8718 in the cytosol_10. MNXR95758_c10_r, encoded by HLX51_03810.
- H2O + MNXM8 + MNXM8718 -> 2 MNXM1 + MNXM10 + MNXM1653 in the cytosol_10. MNXR95758_c10, encoded by HLX51_08935 or HLX51_12740.
- 2 MNXM1 + MNXM10 + MNXM7416 -> H2O + MNXM8 + MNXM8711 in the cytosol_10. MNXR95759_c10_r, encoded by HLX51_05830.
- H2O + MNXM8 + MNXM8711 -> 2 MNXM1 + MNXM10 + MNXM7416 in the cytosol_10. MNXR95759_c10, encoded by HLX51_04820 or HLX51_08665 or HLX51_08935.
- 2 MNXM1 + MNXM10 + MNXM750 -> H2O + MNXM8 + MNXM2705 in the cytosol_10. MNXR95760_c10_r, encoded by HLX51_03810.
- H2O + MNXM8 + MNXM2705 -> 2 MNXM1 + MNXM10 + MNXM750 in the cytosol_10. MNXR95760_c10, encoded by HLX51_09645.
- 2 MNXM1 + MNXM10 + MNXM12480 -> H2O + MNXM8 + MNXM19927 in the cytosol_10. MNXR95761_c10_r, encoded by HLX51_03810.
- H2O + MNXM8 + MNXM19927 -> 2 MNXM1 + MNXM10 + MNXM12480 in the cytosol_10. MNXR95761_c10, encoded by HLX51_12830.
- MNXM1 + MNXM10 + MNXM20 -> MNXM8 + MNXM733231 in the cytosol_10. MNXR152922_c10_r, encoded by HLX51_02285 or HLX51_03970 or HLX51_04390 or HLX51_05120 or HLX51_05640 or HLX51_07650 or HLX51_08970 or HLX51_10095 or HLX51_13265 or HLX51_13760 or HLX51_13905.
- MNXM8 + MNXM733231 -> MNXM1 + MNXM10 + MNXM20 in the cytosol_10. MNXR152922_c10, encoded by HLX51_02945.
- 2 MNXM1 + MNXM10 + MNXM1103802 -> MNXM8 + MNXM12160 in the cytosol_10. MNXR136657_c10_r, encoded by HLX51_09445.
- MNXM8 + MNXM12160 -> 2 MNXM1 + MNXM10 + MNXM1103802 in the cytosol_10. MNXR136657_c10, encoded by HLX51_03810.
- MNXM1 + MNXM10 + MNXM20 -> MNXM8 + MNXM1101251 in the cytosol_10. MNXR111769_c10_r, encoded by HLX51_01045 or HLX51_03990.
- MNXM8 + MNXM909 -> MNXM1 + MNXM10 + MNXM310 in the cytosol_10. MNXR101008_c10, encoded by HLX51_10890.
- MNXM1 + MNXM10 + MNXM6955 -> H2O + MNXM8 + MNXM3196 in the cytosol_10. MNXR95106_c10_r, encoded by HLX51_03785 or HLX51_12015 or HLX51_13395.
- H2O + MNXM8 + MNXM3196 -> MNXM1 + MNXM10 + MNXM6955 in the cytosol_10. MNXR95106_c10, encoded by HLX51_02650.
- 2 MNXM1 + MNXM10 + MNXM5656 -> H2O + MNXM8 + MNXM2968 in the cytosol_10. MNXR111837_c10_r, encoded by HLX51_13925.
- H2O + MNXM8 + MNXM2968 -> 2 MNXM1 + MNXM10 + MNXM5656 in the cytosol_10. MNXR111837_c10, encoded by HLX51_06775.
- 2 MNXM1 + MNXM10 + MNXM6085 -> H2O + MNXM8 + MNXM3835 in the cytosol_10. MNXR111859_c10_r, encoded by HLX51_03840 or HLX51_04835.
- H2O + MNXM8 + MNXM3835 -> 2 MNXM1 + MNXM10 + MNXM6085 in the cytosol_10. MNXR111859_c10, encoded by HLX51_01045 or HLX51_03990.
- 2 MNXM1 + MNXM10 + MNXM726250 -> H2O + MNXM8 + MNXM730481 in the cytosol_10. MNXR150234_c10_r, encoded by HLX51_03420.
- H2O + MNXM8 + MNXM730481 -> 2 MNXM1 + MNXM10 + MNXM726250 in the cytosol_10. MNXR150234_c10, encoded by HLX51_01045 or HLX51_03990.
- 2 MNXM1 + MNXM10 + MNXM4661 -> H2O + MNXM8 + MNXM4040 in the cytosol_10. MNXR94915_c10_r, encoded by HLX51_08955.
- H2O + MNXM8 + MNXM4040 -> 2 MNXM1 + MNXM10 + MNXM4661 in the cytosol_10. MNXR94915_c10, no gene assigned.
- 2 MNXM1 + MNXM10 + MNXM3331 -> H2O + MNXM8 + MNXM4077 in the cytosol_10. MNXR95031_c10_r, encoded by HLX51_08955.
- H2O + MNXM8 + MNXM4077 -> 2 MNXM1 + MNXM10 + MNXM3331 in the cytosol_10. MNXR95031_c10, encoded by HLX51_03420.
- 2 MNXM1 + MNXM10 + MNXM1104585 -> MNXM8 + MNXM10007 in the cytosol_10. MNXR124968_c10_r, encoded by HLX51_02035 or HLX51_02945.
- MNXM10007 -> MNXM1 + H2O + MNXM1104649 in the cytosol_10. MNXR125514_c10_r, encoded by HLX51_02945.
- H2O + MNXM1104649 -> MNXM1104693 in the cytosol_10. MNXR190958_c10_r, encoded by HLX51_04005.
- MNXM1104693 -> H2O + MNXM1104649 in the cytosol_10. MNXR190958_c10, encoded by HLX51_02285 or HLX51_03970 or HLX51_04020 or HLX51_04390 or HLX51_05120 or HLX51_05640 or HLX51_05850 or HLX51_07650 or HLX51_08970 or HLX51_09130 or HLX51_10095 or HLX51_13265 or HLX51_13760 or HLX51_13905.
- 2 MNXM1 + MNXM738702 + MNXM289 -> H2O + MNXM5 + MNXM457 in the cytosol_10. MNXR96238_c10_r, encoded by HLX51_14835.
- H2O + MNXM735438 + MNXM457 -> MNXM1 + MNXM732620 + MNXM289 in the cytosol_10. MNXR111779_c10, encoded by HLX51_02645 or HLX51_04210.
- MNXM1 + MNXM738702 + MNXM732881 -> MNXM5 + MNXM1118 in the cytosol_10. MNXR147597_c10_r, encoded by HLX51_14190.
- MNXM5 + MNXM1255 -> MNXM1 + MNXM738702 + MNXM732880 in the cytosol_10. MNXR116013_c10, encoded by HLX51_09275.
- MNXM1 + MNXM738702 + MNXM858 -> MNXM5 + MNXM880 in the cytosol_10. MNXR107603_c10_r, encoded by HLX51_04005 or HLX51_08190.
- MNXM5 + MNXM90191 -> MNXM1 + MNXM738702 + MNXM909 in the cytosol_10. MNXR103108_c10, encoded by HLX51_05155 or HLX51_10170.
- MNXM1 + MNXM738702 + MNXM518 -> MNXM5 + MNXM1686 in the cytosol_10. MNXR107662_c10_r, encoded by HLX51_10890.
- MNXM5 + MNXM909 -> MNXM1 + MNXM738702 + MNXM310 in the cytosol_10. MNXR101007_c10, encoded by HLX51_13985.
- 2 MNXM1 + MNXM738702 + MNXM735208 -> H2O + MNXM5 + MNXM479 in the cytosol_10. MNXR95016_c10_r, encoded by HLX51_06890.
- MNXM5 + MNXM34979 -> MNXM1 + MNXM738702 + MNXM936 in the cytosol_10. MNXR173599_c10, encoded by HLX51_00245.
- MNXM1 + MNXM1015 -> H2O + MNXM772 in the cytosol_10. MNXR97433_c10_r, encoded by HLX51_01105 and (HLX51_03200 or HLX51_03985 or HLX51_11945 or HLX51_13790 or HLX51_14530).
- H2O + MNXM772 -> MNXM1 + MNXM1015 in the cytosol_10. MNXR97433_c10, encoded by HLX51_02365.
- 2 MNXM1 + MNXM738702 + MNXM645 -> H2O + MNXM5 + MNXM1401 in the cytosol_10. MNXR94839_c10_r, no gene assigned.
- MNXM5 + MNXM735341 -> MNXM1 + MNXM738702 + MNXM1107985 in the cytosol_10. MNXR107916_c10_r, encoded by HLX51_03985.
- MNXM1 + MNXM738702 + MNXM1384 -> MNXM9 + MNXM5 + MNXM1062 in the cytosol_10. MNXR95530_c10_r, encoded by HLX51_06115.
- MNXM5 + MNXM735225 -> MNXM1 + MNXM738702 + MNXM3506 in the cytosol_10. MNXR110357_c10_r, encoded by HLX51_03785.
- MNXM1 + MNXM738702 + MNXM732894 -> MNXM5 + MNXM169484 in the cytosol_10. MNXR148251_c10_r, encoded by HLX51_11280.
- MNXM5 + MNXM739671 -> MNXM1 + MNXM738702 + MNXM4498 in the cytosol_10. MNXR141366_c10_r, encoded by HLX51_04190 or HLX51_05125 or HLX51_07415 or HLX51_12400.
- MNXM1 + H2O + MNXM1104459 -> MNXM1104561 in the cytosol_10. MNXR190216_c10_r, encoded by HLX51_11160.
- MNXM1104561 -> MNXM1 + H2O + MNXM1104459 in the cytosol_10. MNXR190216_c10, encoded by HLX51_02550.
- MNXM1 + MNXM1104266 + MNXM1104459 -> MNXM727276 + MNXM738151 in the cytosol_10. MNXR111674_c10_r, encoded by HLX51_14395.
- MNXM3 + MNXM727276 + MNXM4586 -> MNXM11 + MNXM728294 + MNXM5745 in the cytosol_10. MNXR134816_c10, encoded by HLX51_03375 or HLX51_03980 or HLX51_06325 or HLX51_08350 or HLX51_08415 or HLX51_09190 or HLX51_11220.
- MNXM3 + MNXM727276 + MNXM3272 -> MNXM11 + MNXM728294 + MNXM5744 in the cytosol_10. MNXR134817_c10, encoded by HLX51_03375 or HLX51_03980 or HLX51_06325 or HLX51_08350 or HLX51_08415 or HLX51_09190 or HLX51_11220.
- MNXM3 + MNXM727276 + MNXM3273 -> MNXM11 + MNXM728294 + MNXM5746 in the cytosol_10. MNXR134818_c10, encoded by HLX51_03375 or HLX51_03980 or HLX51_06325 or HLX51_08350 or HLX51_08415 or HLX51_09190 or HLX51_11220.
- MNXM3 + MNXM727276 + MNXM4587 -> MNXM11 + MNXM728294 + MNXM5742 in the cytosol_10. MNXR134819_c10, encoded by HLX51_03375 or HLX51_03980 or HLX51_06325 or HLX51_08350 or HLX51_08415 or HLX51_09190 or HLX51_11220.
- MNXM3 + MNXM727276 + MNXM734130 -> MNXM11 + MNXM728294 + MNXM5741 in the cytosol_10. MNXR134820_c10, encoded by HLX51_03375 or HLX51_03980 or HLX51_06325 or HLX51_08350 or HLX51_08415 or HLX51_09190 or HLX51_11220.
- MNXM3 + MNXM314 + MNXM727276 -> MNXM1 + MNXM11 + MNXM728294 + MNXM1104283 in the cytosol_10. MNXR191004_c10, encoded by HLX51_00035 and HLX51_11225 and HLX51_11230.
- H2O + MNXM1104283 -> MNXM1 + MNXM314 + MNXM727276 in the cytosol_10. MNXR190984_c10, encoded by HLX51_01750.
- MNXM1 + MNXM738702 + MNXM733010 -> 2 H2O + MNXM5 + MNXM848 in the cytosol_10. MNXR105368_c10_r, encoded by HLX51_11200 or HLX51_11335.
- MNXM5 + MNXM728537 -> MNXM1 + MNXM738702 + MNXM728711 in the cytosol_10. MNXR135782_c10_r, encoded by HLX51_03970 or HLX51_04390 or HLX51_05120 or HLX51_07650 or HLX51_08970 or HLX51_09130 or HLX51_10095 or HLX51_13265 or HLX51_13760.
- MNXM1 + MNXM738702 + MNXM3794 -> MNXM5 + MNXM2673 in the cytosol_10. MNXR109042_c10_r, encoded by HLX51_04075 or HLX51_06890 or HLX51_07395.
- MNXM5 + MNXM728703 -> MNXM1 + MNXM738702 + MNXM5958 in the cytosol_10. MNXR135788_c10_r, encoded by HLX51_03970 or HLX51_04390 or HLX51_05120 or HLX51_07650 or HLX51_08970 or HLX51_09130 or HLX51_10095 or HLX51_13265 or HLX51_13760.
- 2 MNXM1 + MNXM738702 + MNXM3473 -> H2O + MNXM5 + MNXM1633 in the cytosol_10. MNXR94841_c10_r, encoded by HLX51_02285 or HLX51_03970 or HLX51_04390 or HLX51_05120 or HLX51_05640 or HLX51_07650 or HLX51_08970 or HLX51_09130 or HLX51_10095 or HLX51_13265 or HLX51_13760 or HLX51_13905.
- MNXM5 + MNXM1202 -> MNXM1 + MNXM738702 + MNXM726902 in the cytosol_10. MNXR145320_c10_r, encoded by HLX51_04415 or HLX51_10635.
- 2 MNXM1 + MNXM738702 + MNXM3287 -> H2O + MNXM5 + MNXM4183 in the cytosol_10. MNXR105380_c10_r, encoded by HLX51_03970 or HLX51_04390 or HLX51_05120 or HLX51_05640 or HLX51_07650 or HLX51_10095 or HLX51_13265 or HLX51_13760 or HLX51_13905.
- 2 MNXM1 + MNXM738702 + MNXM730643 -> H2O + MNXM5 + MNXM730543 in the cytosol_10. MNXR94929_c10_r, encoded by HLX51_02285 or HLX51_03970 or HLX51_04020 or HLX51_04390 or HLX51_05120 or HLX51_05640 or HLX51_05850 or HLX51_07650 or HLX51_08970 or HLX51_09130 or HLX51_10095 or HLX51_13265 or HLX51_13760 or HLX51_13905.
- MNXM1 + MNXM39 + MNXM166598 -> H2O + MNXM5015 in the cytosol_10. MNXR143543_c10_r, encoded by HLX51_08145.
- H2O + MNXM5015 -> MNXM1 + MNXM39 + MNXM166598 in the cytosol_10. MNXR143543_c10, encoded by HLX51_02285 or HLX51_03970 or HLX51_04390 or HLX51_05120 or HLX51_05640 or HLX51_07650 or HLX51_08970 or HLX51_09130 or HLX51_10095 or HLX51_13265 or HLX51_13760 or HLX51_13905.
- MNXM1 + MNXM39 + MNXM1102965 -> H2O + MNXM1103590 in the cytosol_10. MNXR189541_c10_r, encoded by HLX51_02285 or HLX51_03970 or HLX51_04390 or HLX51_05120 or HLX51_05640 or HLX51_07650 or HLX51_08970 or HLX51_09130 or HLX51_10095 or HLX51_13265 or HLX51_13760 or HLX51_13905.
- H2O + MNXM1103590 -> MNXM1 + MNXM39 + MNXM1102965 in the cytosol_10. MNXR189541_c10, encoded by HLX51_04255.
- MNXM1102965 -> MNXM4269 in the cytosol_10. MNXR189060_c10, encoded by HLX51_05045.
- MNXM4269 -> H2O + MNXM397 in the cytosol_10. MNXR105370_c10, encoded by HLX51_02285 or HLX51_03970 or HLX51_04020 or HLX51_04390 or HLX51_05120 or HLX51_05640 or HLX51_05850 or HLX51_07650 or HLX51_08970 or HLX51_09130 or HLX51_10095 or HLX51_13265 or HLX51_13760 or HLX51_13905.
- 3 H2O + MNXM397 -> 2 MNXM1 + 3 MNXM9 + MNXM730301 in the cytosol_10. MNXR151843_c10, encoded by HLX51_04610.
- 2 MNXM1 + MNXM738702 + MNXM2800 -> H2O + MNXM5 + MNXM831 in the cytosol_10. MNXR109317_c10_r, encoded by HLX51_10630.
- MNXM1 + MNXM738702 + MNXM831 -> MNXM5 + MNXM1994 in the cytosol_10. MNXR109407_c10_r, encoded by HLX51_09275.
- 2 MNXM1 + MNXM738702 + MNXM3331 -> H2O + MNXM5 + MNXM4077 in the cytosol_10. MNXR109459_c10_r, encoded by HLX51_13475.
- MNXM1 + MNXM729383 + MNXM5434 + MNXM735978 -> 2 MNXM490899 + MNXM1622 in the cytosol_10. MNXR109550_c10_r, encoded by HLX51_02035 or HLX51_02945.
- 2 MNXM490899 + MNXM1622 -> MNXM1 + MNXM729383 + MNXM5434 + MNXM735978 in the cytosol_10. MNXR109550_c10, encoded by HLX51_09275.
- MNXM1 + MNXM1104266 + MNXM1104318 -> MNXM727276 + MNXM735308 in the cytosol_10. MNXR109642_c10_r, encoded by HLX51_03970 or HLX51_04390 or HLX51_05120 or HLX51_08970 or HLX51_10095 or HLX51_13265.
- MNXM727276 + MNXM733979 -> MNXM1104266 + MNXM738155 in the cytosol_10. MNXR111670_c10, encoded by HLX51_14300.
- MNXM1104266 + MNXM738494 -> MNXM727276 + MNXM731112 in the cytosol_10. MNXR111478_c10, encoded by HLX51_05330 or HLX51_08565 or HLX51_08570 or HLX51_12735 or HLX51_14300.
- MNXM727276 + MNXM738151 -> MNXM1 + MNXM1104266 + MNXM1104459 in the cytosol_10. MNXR111674_c10, encoded by HLX51_10555 or HLX51_11620 or HLX51_00255.
- MNXM1104266 + MNXM731086 -> MNXM727276 + MNXM731107 in the cytosol_10. MNXR111482_c10, encoded by HLX51_03785 or HLX51_09455 or HLX51_13925 or HLX51_14810.
- MNXM727276 + MNXM8 + MNXM20 -> MNXM10 + MNXM13 + MNXM1104774 in the cytosol_10. MNXR190634_c10, no gene assigned.
- MNXM1 + MNXM10 + MNXM2593 -> MNXM8 + MNXM738759 in the cytosol_10. MNXR112435_c10_r, no gene assigned.
- MNXM8 + MNXM738759 -> MNXM1 + MNXM10 + MNXM2593 in the cytosol_10. MNXR112435_c10, encoded by HLX51_06885.
- MNXM1 + MNXM10 + MNXM730690 -> MNXM8 + MNXM740330 in the cytosol_10. MNXR173232_c10_r, encoded by HLX51_11485.
- MNXM8 + MNXM740330 -> MNXM1 + MNXM10 + MNXM730690 in the cytosol_10. MNXR173232_c10, encoded by HLX51_06890.
- MNXM1 + MNXM10 + MNXM735718 -> MNXM8 + MNXM740330 in the cytosol_10. MNXR173233_c10_r, encoded by HLX51_11485.
- MNXM8 + MNXM740330 -> MNXM1 + MNXM10 + MNXM735718 in the cytosol_10. MNXR173233_c10, encoded by HLX51_04770 or HLX51_05375 or HLX51_07260 or HLX51_11390.
- MNXM1 + MNXM10 + MNXM310 -> MNXM8 + MNXM732880 in the cytosol_10. MNXR152943_c10_r, encoded by HLX51_02035 or HLX51_02945.
- MNXM8 + MNXM732880 -> MNXM1 + MNXM10 + MNXM310 in the cytosol_10. MNXR152943_c10, encoded by HLX51_10345.
- MNXM1 + MNXM10 + MNXM1467 -> MNXM8 + MNXM664 in the cytosol_10. MNXR95419_c10_r, encoded by HLX51_02035 or HLX51_02945.
- MNXM8 + MNXM664 -> MNXM1 + MNXM10 + MNXM1467 in the cytosol_10. MNXR95419_c10, encoded by HLX51_03970 or HLX51_04390 or HLX51_05120 or HLX51_05640 or HLX51_05775 or HLX51_05850 or HLX51_07650 or HLX51_08970 or HLX51_09130 or HLX51_10095 or HLX51_13265 or HLX51_13760 or HLX51_13905.
- MNXM1 + MNXM10 + MNXM1105058 -> MNXM8 + MNXM1105920 in the cytosol_10. MNXR192599_c10_r, no gene assigned.
- MNXM8 + MNXM1105920 -> MNXM1 + MNXM10 + MNXM1105058 in the cytosol_10. MNXR192599_c10, encoded by HLX51_08090 and HLX51_08095 and HLX51_08100.
- MNXM1 + MNXM10 + MNXM1105841 -> MNXM8 + MNXM1104590 in the cytosol_10. MNXR191994_c10_r, no gene assigned.
- MNXM8 + MNXM1104590 -> MNXM1 + MNXM10 + MNXM1105841 in the cytosol_10. MNXR191994_c10, encoded by HLX51_07560.
- MNXM1 + MNXM10 + MNXM731842 -> MNXM8 + MNXM1104590 in the cytosol_10. MNXR173514_c10_r, no gene assigned.
- MNXM8 + MNXM1104590 -> MNXM1 + MNXM10 + MNXM731842 in the cytosol_10. MNXR173514_c10, encoded by HLX51_10355.
- MNXM1 + MNXM10 + MNXM741255 -> MNXM8 + MNXM731220 in the cytosol_10. MNXR173530_c10_r, no gene assigned.
- MNXM8 + MNXM731220 -> MNXM1 + MNXM10 + MNXM741255 in the cytosol_10. MNXR173530_c10, encoded by HLX51_00245.
- MNXM1 + MNXM10 + MNXM20 -> MNXM8 + MNXM733230 in the cytosol_10. MNXR114634_c10_r, no gene assigned.
- MNXM8 + MNXM733230 -> MNXM1 + MNXM10 + MNXM20 in the cytosol_10. MNXR114634_c10, encoded by HLX51_00245.
- MNXM1 + MNXM10 + MNXM1854 -> MNXM8 + MNXM2726 in the cytosol_10. MNXR112566_c10_r, no gene assigned.
- MNXM8 + MNXM2726 -> MNXM1 + MNXM10 + MNXM1854 in the cytosol_10. MNXR112566_c10, encoded by HLX51_00245.
- 2 MNXM1 + MNXM10 + MNXM3479 -> H2O + MNXM8 + MNXM2644 in the cytosol_10. MNXR109330_c10_r, no gene assigned.
- H2O + MNXM8 + MNXM2644 -> 2 MNXM1 + MNXM10 + MNXM3479 in the cytosol_10. MNXR109330_c10, encoded by HLX51_14835.
- MNXM1 + MNXM10 + MNXM734585 -> MNXM8 + MNXM162429 in the cytosol_10. MNXR151007_c10_r, no gene assigned.
- MNXM8 + MNXM162429 -> MNXM1 + MNXM10 + MNXM734585 in the cytosol_10. MNXR151007_c10, no gene assigned.
- MNXM1 + MNXM10 + MNXM29311 -> MNXM8 + MNXM730407 in the cytosol_10. MNXR120888_c10_r, no gene assigned.
- MNXM8 + MNXM730407 -> MNXM1 + MNXM10 + MNXM29311 in the cytosol_10. MNXR120888_c10, no gene assigned.
- 2 MNXM1 + MNXM738702 + MNXM6362 -> H2O + MNXM5 + MNXM6361 in the cytosol_10. MNXR109745_c10_r, encoded by HLX51_13210.
- 2 MNXM1 + MNXM738702 + MNXM4661 -> H2O + MNXM5 + MNXM4040 in the cytosol_10. MNXR109746_c10_r, encoded by HLX51_05840.
- MNXM1 + MNXM738702 + MNXM732149 -> MNXM5 + 2 MNXM726899 in the cytosol_10. MNXR149288_c10_r, encoded by HLX51_13395.
- MNXM1 + MNXM738702 + MNXM936 -> MNXM5 + MNXM582 in the cytosol_10. MNXR109861_c10_r, encoded by HLX51_09445 or HLX51_14810.
- MNXM1 + MNXM738702 + MNXM310 -> MNXM5 + MNXM732881 in the cytosol_10. MNXR145410_c10_r, encoded by HLX51_03190 or HLX51_03785 or HLX51_06935 or HLX51_13925.
- MNXM1 + MNXM738702 + MNXM733586 -> MNXM5 + MNXM733956 in the cytosol_10. MNXR153351_c10_r, encoded by HLX51_14395.
- 2 MNXM1 + MNXM738702 + MNXM726760 -> H2O + MNXM5 + MNXM2283 in the cytosol_10. MNXR111077_c10_r, encoded by HLX51_03375 or HLX51_03980 or HLX51_06325 or HLX51_08350 or HLX51_08415 or HLX51_09190 or HLX51_11220.
- H2O + MNXM8 + MNXM2283 -> 2 MNXM1 + MNXM10 + MNXM726760 in the cytosol_10. MNXR111076_c10, encoded by HLX51_04955.
- MNXM1 + MNXM738702 + MNXM1105946 -> MNXM5 + MNXM731619 in the cytosol_10. MNXR147413_c10_r, encoded by HLX51_10890.
- MNXM731619 -> H2O + MNXM46924 in the cytosol_10. MNXR148062_c10, encoded by HLX51_10890.
- H2O + MNXM46924 -> MNXM731619 in the cytosol_10. MNXR148062_c10_r, encoded by HLX51_00365.
- MNXM1 + MNXM738702 + MNXM733553 -> MNXM5 + MNXM740827 in the cytosol_10. MNXR147860_c10_r, encoded by HLX51_14650.
- MNXM1 + MNXM733114 + MNXM728026 -> MNXM1104274 + MNXM735038 in the cytosol_10. MNXR148356_c10_r, encoded by HLX51_01105 and (HLX51_03200 or HLX51_03985 or HLX51_11945 or HLX51_13790 or HLX51_14530).
- MNXM1104274 + MNXM735038 -> MNXM1 + MNXM733114 + MNXM728026 in the cytosol_10. MNXR148356_c10, encoded by HLX51_09080 and HLX51_09085.
- 2 MNXM1 + MNXM738702 + MNXM737 -> H2O + MNXM5 + MNXM2483 in the cytosol_10. MNXR111261_c10_r, encoded by HLX51_01050.
- H2O + MNXM8 + MNXM2483 -> 2 MNXM1 + MNXM10 + MNXM737 in the cytosol_10. MNXR111262_c10, encoded by HLX51_13985.
- 2 MNXM1 + MNXM738702 + MNXM383 -> H2O + MNXM5 + MNXM518 in the cytosol_10. MNXR95746_c10_r, encoded by HLX51_02945.
- MNXM1 + MNXM26 + MNXM732924 -> MNXM418 + MNXM741486 in the cytosol_10. MNXR152863_c10_r, encoded by HLX51_02945.
- MNXM418 + MNXM1094289 -> MNXM1 + MNXM26 + MNXM732926 in the cytosol_10. MNXR152866_c10, encoded by HLX51_12330.
- MNXM1 + MNXM733032 + MNXM8675 -> MNXM7696 + MNXM5258 in the cytosol_10. MNXR136195_c10_r, encoded by HLX51_03970 or HLX51_04390 or HLX51_05120 or HLX51_07650 or HLX51_08970 or HLX51_09130 or HLX51_10095 or HLX51_13265 or HLX51_13760.
- MNXM7696 + MNXM5258 -> MNXM1 + MNXM733032 + MNXM8675 in the cytosol_10. MNXR136195_c10, encoded by HLX51_03785 or HLX51_09445.
- MNXM1 + MNXM733032 + MNXM8674 -> MNXM5258 + MNXM12742 in the cytosol_10. MNXR136196_c10_r, encoded by HLX51_03970 or HLX51_04390 or HLX51_05120 or HLX51_07650 or HLX51_08970 or HLX51_09130 or HLX51_10095 or HLX51_13265 or HLX51_13760.
- MNXM5258 + MNXM12742 -> MNXM1 + MNXM733032 + MNXM8674 in the cytosol_10. MNXR136196_c10, encoded by HLX51_08685.
- MNXM1 + MNXM733032 + MNXM8673 -> MNXM5258 + MNXM12741 in the cytosol_10. MNXR136197_c10_r, encoded by HLX51_03970 or HLX51_04390 or HLX51_05120 or HLX51_07650 or HLX51_08970 or HLX51_09130 or HLX51_10095 or HLX51_13265 or HLX51_13760.
- MNXM5258 + MNXM12741 -> MNXM1 + MNXM733032 + MNXM8673 in the cytosol_10. MNXR136197_c10, encoded by HLX51_04200.
- MNXM1 + MNXM9 + MNXM40333 + MNXM732402 -> MNXM3 + MNXM60 + MNXM90987 in the cytosol_10. MNXR148205_c10_r, encoded by HLX51_08335.
- MNXM3 + MNXM1108206 + MNXM732471 -> 2 MNXM1 + MNXM11 + MNXM728294 + MNXM722743 in the cytosol_10. MNXR138060_c10, encoded by HLX51_05045.
- MNXM1 + MNXM7058 -> H2O + MNXM6119 in the cytosol_10. MNXR95055_c10_r, encoded by HLX51_01045 or HLX51_03990.
- H2O + MNXM6119 -> MNXM1 + MNXM7058 in the cytosol_10. MNXR95055_c10, encoded by HLX51_04190 or HLX51_08390.
- 2 MNXM1 + MNXM738702 + MNXM5656 -> H2O + MNXM5 + MNXM2968 in the cytosol_10. MNXR111838_c10_r, no gene assigned.
- MNXM1 + MNXM29 + MNXM726965 -> H2O + MNXM726749 in the cytosol_10. MNXR149049_c10_r, no gene assigned.
- H2O + MNXM726749 -> MNXM1 + MNXM29 + MNXM726965 in the cytosol_10. MNXR149049_c10, encoded by HLX51_02785 or HLX51_13210.
- MNXM1 + MNXM738702 + MNXM2593 -> MNXM5 + MNXM738759 in the cytosol_10. MNXR112467_c10_r, encoded by HLX51_02945 or HLX51_06035.
- MNXM1 + MNXM738702 + MNXM5071 -> MNXM5 + MNXM737068 in the cytosol_10. MNXR173195_c10_r, encoded by HLX51_02035 or HLX51_02945.
- MNXM1 + MNXM738702 + MNXM730690 -> MNXM5 + MNXM740330 in the cytosol_10. MNXR173234_c10_r, encoded by HLX51_10895.
- MNXM1 + MNXM738702 + MNXM735718 -> MNXM5 + MNXM740330 in the cytosol_10. MNXR173235_c10_r, encoded by HLX51_10345.
- MNXM1 + MNXM738702 + MNXM732880 -> MNXM5 + MNXM1255 in the cytosol_10. MNXR116013_c10_r, encoded by HLX51_02285 or HLX51_03970 or HLX51_04020 or HLX51_04390 or HLX51_05120 or HLX51_05640 or HLX51_05850 or HLX51_07650 or HLX51_08970 or HLX51_09130 or HLX51_10095 or HLX51_13265 or HLX51_13760 or HLX51_13905.
- MNXM1 + MNXM738702 + MNXM909 -> MNXM5 + MNXM90191 in the cytosol_10. MNXR103108_c10_r, encoded by HLX51_12640.